Vitamin B12 metabolism in Bacteroides sp. 2_1_22
Subsystem of AGORA 1.03 Bacteroides sp. 2_1_22, a genome-scale metabolic model of Bacteroides sp. 2_1_22. It holds 3 reactions and 1 gene.

reaction | equation | compartment | EC | gene rule | PMID
Cobinamide adenyltransferase | ATP + Cobinamide + H+ <=> Adenosyl cobinamide + triphosphate(5-) | cytosol | 2.5.1.17 | 469588.3.peg.857 | -
cob(I)alamin adenosyltransferase | ATP + Cob(I)alamin + H+ <=> Adenosylcobalamin + triphosphate(5-) | cytosol | 2.5.1.17 | 469588.3.peg.857 | -
cob(I)yrinic acid a,c-diamide adenosyltransferase | ATP + Cob(I)yrinate a,c diamide + H+ => Adenosyl cobyrinate diamide + triphosphate(5-) | cytosol | 2.5.1.17 | 469588.3.peg.857 | -